Cardiolipin Biosynthesis CL(a-13:0/a-13:0/i-15:0/i-19:0)[rac] (SMP0541661)

Organism: Bos taurus
Category: Metabolite Pathway / Metabolic
Propagated by homology from SMP0356331

Summary
Cardiolipin (CL) is an important component of the inner mitochondrial membrane where it constitutes about 20% of the total lipid composition. It is essential for the optimal function of numerous enzymes that are involved in mitochondrial energy metabolism (Wikipedia). Cardiolipin biosynthesis occurs mainly in the mitochondria, but there also exists an alternative synthesis route for CDP-diacylglycerol that takes place in the endoplasmic reticulum. This second route may supplement this pathway. All membrane-localized enzymes are coloured dark green in the image. First, dihydroxyacetone phosphate (or glycerone phosphate) from glycolysis is used by the cytosolic enzyme glycerol-3-phosphate dehydrogenase [NAD(+)] to synthesize sn-glycerol 3-phosphate. Second, the mitochondrial outer membrane enzyme glycerol-3-phosphate acyltransferase esterifies an acyl-group to the sn-1 position of sn-glycerol 3-phosphate to form 1-acyl-sn-glycerol 3-phosphate (lysophosphatidic acid or LPA). Third, the enzyme 1-acyl-sn-glycerol-3-phosphate acyltransferase converts LPA into phosphatidic acid (PA or 1,2-diacyl-sn-glycerol 3-phosphate) by esterifying an acyl-group to the sn-2 position of the glycerol backbone. PA is then transferred to the inner mitochondrial membrane to continue cardiolipin synthesis. Fourth, magnesium-dependent phosphatidate cytidylyltransferase catalyzes the conversion of PA into CDP-diacylglycerol. Fifth, CDP-diacylglycerol--glycerol-3-phosphate 3-phosphatidyltransferase synthesizes phosphatidylglycerophosphate (PGP). Sixth, phosphatidylglycerophosphatase and protein-tyrosine phosphatase dephosphorylates PGP to form phosphatidylglycerol (PG). Last, cardiolipin synthase catalyzes the synthesis of cardiolipin by transferring a phosphatidyl group from a second CDP-diacylglycerol to PG. It requires a divalent metal cation cofactor.

Reactions among these elements
1. Dihydroxyacetone phosphate + NADH => Glycerol 3-phosphate + NAD; enzyme: Glycerol-3-phosphate dehydrogenase [NAD(+)], cytoplasmic (GPD1)
2. Anteisotridecanoyl-CoA + Glycerol 3-phosphate => Coenzyme A + LysoPA(a-13:0/0:0); enzyme: Glycerol-3-phosphate acyltransferase
3. LysoPA(a-13:0/0:0) + Anteisotridecanoyl-CoA => PA(a-13:0/a-13:0) + Coenzyme A; enzyme: 1-Acyl-sn-glycerol-3-phosphate acyltransferase epsilon
4. Cytidine triphosphate + PA(a-13:0/a-13:0) => Pyrophosphate + CDP-DG(a-13:0/a-13:0); enzyme: Phosphatidate cytidylyltransferase 2
5. CDP-DG(a-13:0/a-13:0) + Glycerol 3-phosphate => PGP(a-13:0/a-13:0) + Cytidine monophosphate; enzyme: CDP-diacylglycerol--glycerol-3-phosphate 3-phosphatidyltransferase, mitochondrial

Proteins
Glycerol-3-phosphate dehydrogenase [NAD(+)], cytoplasmic (GPD1, Q5EA88); Glycerol-3-phosphate dehydrogenase [NAD(+)], cytoplasmic (GPD1, Q2HJE6); Phosphatidate cytidylyltransferase 2 (CDS2, A0JNC1); CDP-diacylglycerol--glycerol-3-phosphate 3-phosphatidyltransferase, mitochondrial (PGS1, Q2KJ28); Glycerol-3-phosphate acyltransferase; 1-Acyl-sn-glycerol-3-phosphate acyltransferase epsilon; Phosphatidylglycerophosphatase and protein-tyrosine phosphatase 1; Cardiolipin synthase

Genes in the diagram
GPAM, AGPAT4, PTPMT1, CRLS1

Metabolites
Anteisotridecanoyl-CoA; CDP-DG(a-13:0/a-13:0); CDP-DG(i-15:0/i-19:0); Coenzyme A; Cytidine monophosphate; Cytidine triphosphate; Dihydroxyacetone phosphate; Glycerol 3-phosphate; Hydrogen Ion; LysoPA(a-13:0/0:0); NAD; NADH; PA(a-13:0/a-13:0); PG(16:0/16:0); PGP(a-13:0/a-13:0); Phosphate; Pyrophosphate; Water

References
PMID 16305752, PMID 16276094, PMID 19393038